One subsystem of ecModel_batch (SysBioChalmers/EnzymeConstrained_humanModels), a genome-scale metabolic model of Homo sapiens: 32 reactions and 17 genes.

- 2 H+ [cytosol] + HMG-CoA [cytosol] + 2 NADPH [cytosol] + 0.012077 prot_P04035 [extracellular] → (R)-mevalonate [cytosol] + CoA [cytosol] + 2 NADP+ [cytosol]. (No1), encoded by HMGCR.
- (R)-mevalonate [cytosol] + ATP [cytosol] + 1.2684e-05 prot_Q03426 [extracellular] → (R)-5-phosphomevalonate [cytosol] + ADP [cytosol] + H+ [cytosol]. (No1), encoded by MVK.
- (R)-5-phosphomevalonate [cytosol] + ATP [cytosol] + 8.1699e-05 prot_Q15126 [extracellular] → (R)-5-diphosphomevalonate [cytosol] + ADP [cytosol]. (reversible) (No1), encoded by PMVK.
- (R)-5-diphosphomevalonate [cytosol] + ADP [cytosol] + 7.1225e-05 prot_Q15126 [extracellular] → (R)-5-phosphomevalonate [cytosol] + ATP [cytosol]. (No1), encoded by PMVK.
- isopentenyl-pPP [cytosol] + 0.00052809 prot_Q13907 [extracellular] → dimethylallyl-PP [cytosol]. (No1), encoded by IDI1.
- PPi [cytosol] + presqualene-PP [cytosol] + 8.4175e-05 prot_P37268 [extracellular] → 2 farnesyl-PP [cytosol]. (No1), encoded by FDFT1.
- 2 farnesyl-PP [cytosol] + 8.4175e-05 prot_P37268 [extracellular] → PPi [cytosol] + presqualene-PP [cytosol]. (reversible) (No1), encoded by FDFT1.
- H+ [cytosol] + NADPH [cytosol] + presqualene-PP [cytosol] + 0.00058113 prot_P37268 [extracellular] → NADP+ [cytosol] + PPi [cytosol] + squalene [cytosol]. (No1), encoded by FDFT1.
- H+ [cytosol] + NADPH [cytosol] + O2 [cytosol] + squalene [cytosol] + 0.015179 prot_Q14534 [extracellular] → H2O [cytosol] + NADP+ [cytosol] + squalene 2,3-oxide [cytosol]. (No1), encoded by SQLE.
- squalene 2,3-oxide [cytosol] + 6.8144e-05 prot_P48449 [extracellular] → lanosterol [cytosol]. (No1), encoded by LSS.
- H+ [cytosol] + lanosterol [cytosol] + NADPH [cytosol] + O2 [cytosol] + 0.044092 prot_Q16850 [extracellular] → 4,4-dimethyl-14alpha-hydroxymethyl-5alpha-cholesta-8,24-dien-3beta-ol [cytosol] + H2O [cytosol] + NADP+ [cytosol]. (No1), encoded by CYP51A1.
- 4,4-dimethyl-14alpha-hydroxymethyl-5alpha-cholesta-8,24-dien-3beta-ol [cytosol] + H+ [cytosol] + NADPH [cytosol] + O2 [cytosol] + 0.044092 prot_Q16850 [extracellular] → 4,4-dimethyl-14alpha-formyl-5alpha-cholesta-8,24-dien-3beta-ol [cytosol] + 2 H2O [cytosol] + NADP+ [cytosol]. (No1), encoded by CYP51A1.
- 4,4-dimethyl-14alpha-formyl-5alpha-cholesta-8,24-dien-3beta-ol [cytosol] + NADPH [cytosol] + O2 [cytosol] + 0.044092 prot_Q16850 [extracellular] → 4,4-dimethyl-5alpha-cholesta-8,14,24-trien-3beta-ol [cytosol] + formate [cytosol] + H2O [cytosol] + NADP+ [cytosol]. (No1), encoded by CYP51A1.
- 4,4-dimethyl-5alpha-cholesta-8,14,24-trien-3beta-ol + H+ + NADPH → pmet_HMR_1484 in the cytosol. (arm), encoded by LBR or TM7SF2.
- pmet_HMR_1484 [cytosol] + 0.00429 prot_Q14739 [extracellular] → 14-demethyllanosterol [cytosol] + NADP+ [cytosol]. (No1), encoded by LBR.
- 14-demethyllanosterol [cytosol] + H+ [cytosol] + NADPH [cytosol] + O2 [cytosol] + 1.177e-05 prot_Q15800 [extracellular] → 4alpha-hydroxymethyl-4beta-methyl-5alpha-cholesta-8,24-dien-3beta-ol [cytosol] + H2O [cytosol] + NADP+ [cytosol]. (No1), encoded by MSMO1.
- 4alpha-hydroxymethyl-4beta-methyl-5alpha-cholesta-8,24-dien-3beta-ol [cytosol] + H+ [cytosol] + NADPH [cytosol] + O2 [cytosol] + 1.177e-05 prot_Q15800 [extracellular] → 4alpha-formyl-4beta-methyl-5alpha-cholesta-8,24-dien-3beta-ol [cytosol] + 2 H2O [cytosol] + NADP+ [cytosol]. (No1), encoded by MSMO1.
- 4alpha-formyl-4beta-methyl-5alpha-cholesta-8,24-dien-3beta-ol [cytosol] + H+ [cytosol] + NADPH [cytosol] + O2 [cytosol] + 1.177e-05 prot_Q15800 [extracellular] → 4alpha-carboxy-4beta-methyl-5alpha-cholesta-8,24-dien-3beta-ol [cytosol] + H2O [cytosol] + NADP+ [cytosol]. (No1), encoded by MSMO1.
- 4alpha-carboxy-4beta-methyl-5alpha-cholesta-8,24-dien-3beta-ol [cytosol] + NADP+ [cytosol] + 1.1067e-06 prot_Q15738 [extracellular] → 3-keto-4-methylzymosterol [cytosol] + CO2 [cytosol] + H+ [cytosol] + NADPH [cytosol]. (No1), encoded by NSDHL.
- 3-keto-4-methylzymosterol [cytosol] + 3 H+ [cytosol] + NADP+ [cytosol] + 4.7893e-05 prot_P56937 [extracellular] → 4alpha-methylzymosterol [cytosol] + NADPH [cytosol]. (No1), encoded by HSD17B7.
- 4alpha-methylzymosterol [cytosol] + H+ [cytosol] + NADPH [cytosol] + O2 [cytosol] + 1.177e-05 prot_Q15800 [extracellular] → 4alpha-hydroxymethyl-5alpha-cholesta-8,24-dien-3beta-ol [cytosol] + H2O [cytosol] + NADP+ [cytosol]. (No1), encoded by MSMO1.
- 4alpha-hydroxymethyl-5alpha-cholesta-8,24-dien-3beta-ol [cytosol] + H+ [cytosol] + NADPH [cytosol] + O2 [cytosol] + 1.177e-05 prot_Q15800 [extracellular] → 4alpha-formyl-5alpha-cholesta-8,24-dien-3beta-ol [cytosol] + 2 H2O [cytosol] + NADP+ [cytosol]. (No1), encoded by MSMO1.
- 4alpha-formyl-5alpha-cholesta-8,24-dien-3beta-ol [cytosol] + H+ [cytosol] + NADPH [cytosol] + O2 [cytosol] + 1.177e-05 prot_Q15800 [extracellular] → 4alpha-carboxy-5alpha-cholesta-8,24-dien-3beta-ol [cytosol] + H2O [cytosol] + NADP+ [cytosol]. (No1), encoded by MSMO1.
- 4alpha-carboxy-5alpha-cholesta-8,24-dien-3beta-ol [cytosol] + NADP+ [cytosol] + 1.1067e-06 prot_Q15738 [extracellular] → 5alpha-cholesta-8,24-dien-3-one [cytosol] + CO2 [cytosol] + H+ [cytosol] + NADPH [cytosol]. (No1), encoded by NSDHL.
- 5alpha-cholesta-8,24-dien-3-one [cytosol] + H+ [cytosol] + NADPH [cytosol] + 0.00038052 prot_P56937 [extracellular] → NADP+ [cytosol] + zymosterol [cytosol]. (No1), encoded by HSD17B7.
- zymosterol [cytosol] + 0.00065669 prot_Q15125 [extracellular] → 5alpha-cholesta-7,24-dien-3beta-ol [cytosol]. (No1), encoded by EBP.
- 5alpha-cholesta-7,24-dien-3beta-ol [cytosol] + H+ [cytosol] + NADPH [cytosol] + O2 [cytosol] + 0.00079365 prot_O75845 [extracellular] → 7-dehydrodesmosterol [cytosol] + 2 H2O [cytosol] + NADP+ [cytosol]. (No1), encoded by SC5D.
- 7-dehydrodesmosterol [cytosol] + H+ [cytosol] + NADPH [cytosol] + 0.50547 prot_Q9UBM7 [extracellular] → desmosterol [cytosol] + NADP+ [cytosol]. (No1), encoded by DHCR7.
- desmosterol [cytosol] + H+ [cytosol] + NADPH [cytosol] + 0.0016244 prot_Q15392 [extracellular] → cholesterol [cytosol] + NADP+ [cytosol]. (No1), encoded by DHCR24.
- 4alpha-methylzymosterol [cytosol] + NADPH [cytosol] + 0.00038052 prot_P56937 [extracellular] → 3-keto-4-methylzymosterol [cytosol] + 3 H+ [cytosol] + NADP+ [cytosol]. (reversible) (No1), encoded by HSD17B7.
- 4alpha-carboxy-4beta-methyl-5alpha-cholesta-8,24-dien-3beta-ol [cytosol] + NAD+ [cytosol] + 1.5288e-07 prot_Q15738 [extracellular] → 3-keto-4-methylzymosterol [cytosol] + CO2 [cytosol] + H+ [cytosol] + NADH [cytosol]. (No1), encoded by NSDHL.
- pmet_HMR_1484 [cytosol] + 0.00429 prot_O76062 [extracellular] → 14-demethyllanosterol [cytosol] + NADP+ [cytosol]. (No2), encoded by TM7SF2.

Genes: HMGCR, MVK, PMVK, IDI1, FDFT1, SQLE, LSS, CYP51A1, LBR, TM7SF2, MSMO1, NSDHL, HSD17B7, EBP, SC5D, DHCR7, DHCR24

Subsystem: Cholesterol biosynthesis 1 (Bloch pathway)